Cardiolipin Biosynthesis CL(14:1(11Z)/18:0/18:0/20:1(13Z)) (PW010242)

Organism: Saccharomyces cerevisiae S288C
Source: YMDB

Proteins:
Probable 1-acyl-sn-glycerol-3-phosphate acyltransferase (SLC1, YDL052C, P33333); Glycerol-3-phosphate O-acyltransferase 1 (GPT1, YBL011W, P32784); Glycerol-3-phosphate O-acyltransferase 2 (GPT2, YKR067W, P36148); Lysophospholipid acyltransferase (ALE1, YOR175C, Q08548); CDP-diacylglycerol--glycerol-3-phosphate 3-phosphatidyltransferase (PGS1, YCL004W, P25578); Phosphatidate cytidylyltransferase (CDS1, YBR029C, P38221); Cardiolipin synthase (CRD1, YDL142C, Q07560); Lipase 5 (TGL5, YOR081C, Q12043); Lipase 4 (TGL4, YKR089C, P36165); Phosphatidylglycerophosphatase GEP4, mitochondrial (GEP4, YHR100C, P38812); Taz1p (N1NWI7); Cld1p (N1P9W4); Mitochondrial distribution and morphology protein 35 (MDM35, YKL053C-A, O60200); Mitochondrial distribution and morphology protein 10 (MDM10, YAL010C, P18409); Maintenance of mitochondrial morphology protein 1 (MMM1, YLL006W, P41800); Mitochondrial distribution and morphology protein 34 (MDM34, YGL219C, P53083); Phosphatidate cytidylyltransferase, mitochondrial (TAM41, YGR046W, P53230); Protein UPS1, mitochondrial (UPS1, YLR193C, Q05776); Lysophosphatidic acid:oleoyl-CoA acyltransferase 1 (LOA1, YPR139C, Q06508); Mitochondrial distribution and morphology protein 12 (MDM12, YOL009C, Q92328)

Metabolites:
Coenzyme A; Glycerol 3-phosphate; Pyrophosphate; LPA(16:0/0:0); Cytidine triphosphate; Palmityl-CoA; Dihydroxyacetone phosphate; Cytidine monophosphate; NADPH; NADP; hexadec-2-enoyl-CoA; palmitoyl-CoA; hydron; water; phosphate; PA(16:0/16:1(9Z)); CL(14:1(11Z)/18:0/18:0/20:1(13Z)); 1-MLCL(0:0/16:0/16:0/16:0); 2-MLCL(16:0/16:0/16:0/0:0); CDP-DG(14:1(11Z)/18:0); CDP-DG(18:0/20:1(13Z)); PA(14:1(11Z)/18:0); PGP(14:1(11Z)/18:0); PG(14:1(11Z)/18:0); Glycerone phosphate

Reactions of these enzymes among the pathway's metabolites:
1. PA(14:1(11Z)/18:0) + Hydrogen Ion + Cytidine triphosphate => Pyrophosphate + CDP-DG(14:1(11Z)/18:0); enzyme: Phosphatidate cytidylyltransferase (CDS1), Phosphatidate cytidylyltransferase, mitochondrial (TAM41)
2. CDP-DG(14:1(11Z)/18:0) + Glycerol 3-phosphate => PGP(14:1(11Z)/18:0) + Hydrogen Ion + Cytidine monophosphate; enzyme: CDP-diacylglycerol--glycerol-3-phosphate 3-phosphatidyltransferase (PGS1)
3. PGP(14:1(11Z)/18:0) + Water => Phosphate + PG(14:1(11Z)/18:0); enzyme: Phosphatidylglycerophosphatase GEP4, mitochondrial (GEP4)
4. PG(14:1(11Z)/18:0) + CDP-DG(18:0/20:1(13Z)) => Cytidine monophosphate + Hydrogen Ion + CL(14:1(11Z)/18:0/18:0/20:1(13Z)); enzyme: Cardiolipin synthase (CRD1)
5. CL(14:1(11Z)/18:0/18:0/20:1(13Z)) => 1-MLCL(0:0/16:0/16:0/16:0); enzyme: Cld1p (N1P9W4)
6. 2-MLCL(16:0/16:0/16:0/0:0) => CL(14:1(11Z)/18:0/18:0/20:1(13Z)); enzyme: Taz1p (N1NWI7)